Metabolic pathways - Lysobacter arenosi (part 4 of 7)
KEGG pathway lare01100
Organism: Lysobacter arenosi (Prokaryotes > Bacteria > other Gammaproteobacteria > Lysobacter)
Genes are placed on KEGG's reference pathway by orthology. The organism may not use every step.
Only part of this genome's gene assignments is listed here.

Histidine biosynthesis, PRPP => histidine (module M00026, partly present):
5) N-(5'-Phospho-D-1'-ribulosylformimino)-5-amino-1-(5''-phospho-D-ribosyl)-4-imidazolecarboxamide <=> D-erythro-1-(Imidazol-4-yl)glycerol 3-phosphate. N-(5'-Phospho-D-1'-ribulosylformimino)-5-amino-1-(5''-phospho-D-ribosyl)-4-imidazolecarboxamide + L-Glutamine <=> D-erythro-1-(Imidazol-4-yl)glycerol 3-phosphate + 1-(5'-Phosphoribosyl)-5-amino-4-imidazolecarboxamide + L-Glutamate (R04558, EC 4.3.2.10). Catalysed by imidazole glycerol-phosphate synthase subunit HisF: hisF (HIV01_002595); imidazole glycerol-phosphate synthase subunit HisH: hisH (HIV01_002585).
6) D-erythro-1-(Imidazol-4-yl)glycerol 3-phosphate <=> 3-(Imidazol-4-yl)-2-oxopropyl phosphate. D-erythro-1-(Imidazol-4-yl)glycerol 3-phosphate <=> 3-(Imidazol-4-yl)-2-oxopropyl phosphate + H2O (R03457, EC 4.2.1.19). Catalysed by imidazoleglycerol-phosphate dehydratase / histidinol-phosphatase: hisB (HIV01_002580).
7) 3-(Imidazol-4-yl)-2-oxopropyl phosphate <=> L-Histidinol phosphate. L-Histidinol phosphate + 2-Oxoglutarate <=> 3-(Imidazol-4-yl)-2-oxopropyl phosphate + L-Glutamate (R03243, EC 2.6.1.9). Catalysed by histidinol-phosphate aminotransferase: HIV01_002575, HIV01_005850.
8) L-Histidinol phosphate <=> L-Histidinol. L-Histidinol phosphate + H2O <=> L-Histidinol + Orthophosphate (R03013, EC 3.1.3.15). Catalysed by imidazoleglycerol-phosphate dehydratase / histidinol-phosphatase: hisB.
9) L-Histidinol <=> L-Histidinal. Reaction R03012.
10) L-Histidinal <=> L-Histidine. Reaction R01163.

Methionine salvage pathway (module M00034, partly present):
1) L-Methionine <=> S-Adenosyl-L-methionine. Reaction R00177 (HIV01_017610), as in step 1 of module M00035.
2) S-Adenosyl-L-methionine <=> S-Adenosylmethioninamine. S-Adenosyl-L-methionine + H+ <=> S-Adenosylmethioninamine + CO2 (R00178, EC 4.1.1.50). Catalysed by S-adenosylmethionine decarboxylase: speD (HIV01_010465).
3) S-Adenosylmethioninamine <=> 5'-Methylthioadenosine. S-Adenosylmethioninamine + Putrescine <=> 5'-Methylthioadenosine + Spermidine (R01920, EC 2.5.1.16). Catalysed by spermidine synthase: speE (HIV01_014940).
4) 5'-Methylthioadenosine <=> 5-Methylthio-D-ribose. Reaction R01401.
5) 5-Methylthio-D-ribose <=> S-Methyl-5-thio-D-ribose 1-phosphate. Reaction R04143.
* Alternative to steps 4-5: 5'-Methylthioadenosine <=> S-Methyl-5-thio-D-ribose 1-phosphate. 5'-Methylthioadenosine + Orthophosphate <=> Adenine + S-Methyl-5-thio-D-ribose 1-phosphate (R01402, EC 2.4.2.28). Catalysed by purine-nucleoside/S-methyl-5'-thioadenosine phosphorylase / adenosine deaminase: pgeF.
6) S-Methyl-5-thio-D-ribose 1-phosphate <=> S-Methyl-5-thio-D-ribulose 1-phosphate (R04420, EC 5.3.1.23). Catalysed by methylthioribose-1-phosphate isomerase: mtnA (HIV01_003775).
7) S-Methyl-5-thio-D-ribulose 1-phosphate <=> 2,3-Diketo-5-methylthiopentyl-1-phosphate. S-Methyl-5-thio-D-ribulose 1-phosphate <=> 2,3-Diketo-5-methylthiopentyl-1-phosphate + H2O (R07392, EC 4.2.1.109). Catalysed by methylthioribulose-1-phosphate dehydratase: HIV01_002625.
8) 2,3-Diketo-5-methylthiopentyl-1-phosphate <=> 2-Hydroxy-3-keto-5-methylthiopentenyl-1-phosphate. Reaction R07393.
9) 2-Hydroxy-3-keto-5-methylthiopentenyl-1-phosphate <=> 1,2-Dihydroxy-5-(methylthio)pent-1-en-3-one. Reaction R07394.
* Alternative to steps 8-9: 2,3-Diketo-5-methylthiopentyl-1-phosphate <=> 1,2-Dihydroxy-5-(methylthio)pent-1-en-3-one. 2,3-Diketo-5-methylthiopentyl-1-phosphate + H2O <=> 1,2-Dihydroxy-5-(methylthio)pent-1-en-3-one + Orthophosphate (R07395, EC 3.1.3.77). Catalysed by enolase-phosphatase E1: mtnC (HIV01_002615).
10) 1,2-Dihydroxy-5-(methylthio)pent-1-en-3-one <=> 4-Methylthio-2-oxobutanoic acid. 1,2-Dihydroxy-5-(methylthio)pent-1-en-3-one + Oxygen <=> 4-Methylthio-2-oxobutanoic acid + Formate (R07364, EC 1.13.11.54). Catalysed by 1,2-dihydroxy-3-keto-5-methylthiopentene dioxygenase: HIV01_002620.
11) 4-Methylthio-2-oxobutanoic acid => L-Methionine. Reaction R07396 or R12507.

Leucine degradation, leucine => acetoacetate + acetyl-CoA (module M00036, partly present):
1) L-Leucine <=> 4-Methyl-2-oxopentanoate. L-Leucine + 2-Oxoglutarate <=> 4-Methyl-2-oxopentanoate + L-Glutamate (R01090, EC 2.6.1.42). Catalysed by branched-chain amino acid aminotransferase: HIV01_016850, HIV01_017585.
2) 4-Methyl-2-oxopentanoate + Enzyme N6-(lipoyl)lysine => [Dihydrolipoyllysine-residue (2-methylpropanoyl)transferase] S-(3-methylbutanoyl)dihydrolipoyllysine. 4-Methyl-2-oxopentanoate + Thiamin diphosphate <=> 3-Methyl-1-hydroxybutyl-ThPP + CO2 (R07601, EC 1.2.4.4). Catalysed by 2-oxoisovalerate dehydrogenase E1 component subunit alpha: pdhA (HIV01_010655); 2-oxoisovalerate dehydrogenase E1 component subunit beta: HIV01_010660; 2-oxoisovalerate dehydrogenase E1 component: HIV01_006185. Then: 3-Methyl-1-hydroxybutyl-ThPP + Enzyme N6-(lipoyl)lysine <=> [Dihydrolipoyllysine-residue (2-methylpropanoyl)transferase] S-(3-methylbutanoyl)dihydrolipoyllysine + Thiamin diphosphate (R07602, EC 1.2.4.4). Catalysed by 2-oxoisovalerate dehydrogenase E1 component subunit alpha: pdhA; 2-oxoisovalerate dehydrogenase E1 component subunit beta: HIV01_010660; 2-oxoisovalerate dehydrogenase E1 component: HIV01_006185.
3) [Dihydrolipoyllysine-residue (2-methylpropanoyl)transferase] S-(3-methylbutanoyl)dihydrolipoyllysine <=> 3-Methylbutanoyl-CoA + Enzyme N6-(dihydrolipoyl)lysine. 3-Methylbutanoyl-CoA + Enzyme N6-(dihydrolipoyl)lysine <=> CoA + [Dihydrolipoyllysine-residue (2-methylpropanoyl)transferase] S-(3-methylbutanoyl)dihydrolipoyllysine (R04097, EC 2.3.1.168). Catalysed by 2-oxoisovalerate dehydrogenase E2 component (dihydrolipoyl transacylase): HIV01_010675.
4) Enzyme N6-(dihydrolipoyl)lysine <=> Enzyme N6-(lipoyl)lysine. Reaction R07618.
5) From the product of step 3: 3-Methylbutanoyl-CoA <=> 3-Methylcrotonyl-CoA. 3-Methylbutanoyl-CoA + FAD <=> 3-Methylcrotonyl-CoA + FADH2 (R04095, EC 1.3.8.4). Catalysed by isovaleryl-CoA dehydrogenase: HIV01_006795.
6) 3-Methylcrotonyl-CoA <=> 3-Methylglutaconyl-CoA. ATP + 3-Methylcrotonyl-CoA + HCO3- <=> ADP + Orthophosphate + 3-Methylglutaconyl-CoA (R04138, EC 6.4.1.4). Catalysed by 3-methylcrotonyl-CoA carboxylase alpha subunit: HIV01_006860; 3-methylcrotonyl-CoA carboxylase beta subunit: HIV01_006825.
7) 3-Methylglutaconyl-CoA <=> (S)-3-Hydroxy-3-methylglutaryl-CoA. (S)-3-Hydroxy-3-methylglutaryl-CoA <=> 3-Methylglutaconyl-CoA + H2O (R02085, EC 4.2.1.18). Catalysed by methylglutaconyl-CoA hydratase: HIV01_006855.
8) (S)-3-Hydroxy-3-methylglutaryl-CoA <=> Acetoacetate. (S)-3-Hydroxy-3-methylglutaryl-CoA <=> Acetyl-CoA + Acetoacetate (R01360, EC 4.1.3.4). Catalysed by hydroxymethylglutaryl-CoA lyase: HIV01_006865.

C5 isoprenoid biosynthesis, non-mevalonate pathway (module M00096, partly present):
1) D-Glyceraldehyde 3-phosphate + Pyruvate <=> 1-Deoxy-D-xylulose 5-phosphate. Pyruvate + D-Glyceraldehyde 3-phosphate <=> 1-Deoxy-D-xylulose 5-phosphate + CO2 (R05636, EC 2.2.1.7). Catalysed by 1-deoxy-D-xylulose-5-phosphate synthase: dxs (HIV01_000965).
2) 1-Deoxy-D-xylulose 5-phosphate <=> 2-C-Methyl-D-erythritol 4-phosphate. 2-C-Methyl-D-erythritol 4-phosphate + NADP+ <=> 1-Deoxy-D-xylulose 5-phosphate + NADPH + H+ (R05688, EC 1.1.1.267). Catalysed by 1-deoxy-D-xylulose-5-phosphate reductoisomerase: HIV01_007490.
3) 2-C-Methyl-D-erythritol 4-phosphate <=> 4-(Cytidine 5'-diphospho)-2-C-methyl-D-erythritol. 2-C-Methyl-D-erythritol 4-phosphate + CTP <=> 4-(Cytidine 5'-diphospho)-2-C-methyl-D-erythritol + Diphosphate (R05633, EC 2.7.7.60). Catalysed by 2-C-methyl-D-erythritol 4-phosphate cytidylyltransferase: HIV01_007960.
4) 4-(Cytidine 5'-diphospho)-2-C-methyl-D-erythritol <=> 2-Phospho-4-(cytidine 5'-diphospho)-2-C-methyl-D-erythritol. 4-(Cytidine 5'-diphospho)-2-C-methyl-D-erythritol + ATP <=> 2-Phospho-4-(cytidine 5'-diphospho)-2-C-methyl-D-erythritol + ADP (R05634, EC 2.7.1.148). Catalysed by 4-diphosphocytidyl-2-C-methyl-D-erythritol kinase: ispE (HIV01_008910).
5) 2-Phospho-4-(cytidine 5'-diphospho)-2-C-methyl-D-erythritol <=> 2-C-Methyl-D-erythritol 2,4-cyclodiphosphate. 2-Phospho-4-(cytidine 5'-diphospho)-2-C-methyl-D-erythritol <=> 2-C-Methyl-D-erythritol 2,4-cyclodiphosphate + CMP (R05637, EC 4.6.1.12). Catalysed by 2-C-methyl-D-erythritol 2,4-cyclodiphosphate synthase: ispF (HIV01_007955).
6) 2-C-Methyl-D-erythritol 2,4-cyclodiphosphate <=> 1-Hydroxy-2-methyl-2-butenyl 4-diphosphate. 2-C-Methyl-D-erythritol 2,4-cyclodiphosphate + 2 Reduced ferredoxin <=> 1-Hydroxy-2-methyl-2-butenyl 4-diphosphate + H2O + 2 Oxidized ferredoxin (R08689, EC 1.17.7.1). Catalysed by (E)-4-hydroxy-3-methylbut-2-enyl-diphosphate synthase: ispG (HIV01_002200). Alternatively: 1-Hydroxy-2-methyl-2-butenyl 4-diphosphate + H2O + Oxidized flavodoxin <=> 2-C-Methyl-D-erythritol 2,4-cyclodiphosphate + Reduced flavodoxin (R10859, EC 1.17.7.3). Catalysed by (E)-4-hydroxy-3-methylbut-2-enyl-diphosphate synthase: ispG.
7) 1-Hydroxy-2-methyl-2-butenyl 4-diphosphate <=> Isopentenyl diphosphate. 1-Hydroxy-2-methyl-2-butenyl 4-diphosphate + 2 Reduced ferredoxin + 2 H+ <=> Isopentenyl diphosphate + 2 Oxidized ferredoxin + H2O (R05884, EC 1.17.7.4). Catalysed by 4-hydroxy-3-methylbut-2-en-1-yl diphosphate reductase: ispH (HIV01_007065).
8) Isopentenyl diphosphate <=> Dimethylallyl diphosphate. Reaction R01123.

Ubiquinone biosynthesis, prokaryotes, chorismate (+ polyprenyl-PP) => ubiquinol (module M00117, partly present):
1) Chorismate <=> 4-Hydroxybenzoate. 4-Hydroxybenzoate + Pyruvate <=> Chorismate (R01302, EC 4.1.3.40). Catalysed by chorismate lyase / 3-hydroxybenzoate synthase: HIV01_012885.
2) 4-Hydroxybenzoate + all-trans-Polyprenyl diphosphate <=> 4-Hydroxy-3-polyprenylbenzoate. all-trans-Polyprenyl diphosphate + 4-Hydroxybenzoate <=> 4-Hydroxy-3-polyprenylbenzoate + Diphosphate (R05000, EC 2.5.1.39). Catalysed by 4-hydroxybenzoate polyprenyltransferase: ubiA (HIV01_013540).
3) 4-Hydroxy-3-polyprenylbenzoate <=> 2-Polyprenylphenol. Reaction R04985.
4) 2-Polyprenylphenol <=> 2-Polyprenyl-6-hydroxyphenol. Reaction R08768.
5) 2-Polyprenyl-6-hydroxyphenol <=> 2-Polyprenyl-6-methoxyphenol. 2-Polyprenyl-6-hydroxyphenol + S-Adenosyl-L-methionine <=> 2-Polyprenyl-6-methoxyphenol + S-Adenosyl-L-homocysteine (R08769, EC 2.1.1.222). Catalysed by 2-polyprenyl-6-hydroxyphenyl methylase / 3-demethylubiquinone-9 3-methyltransferase: ubiG (HIV01_002425).
6) 2-Polyprenyl-6-methoxyphenol <=> 2-Methoxy-6-all-trans-polyprenyl-1,4-benzoquinol. 2-Polyprenyl-6-methoxyphenol + Oxygen <=> 2-Methoxy-6-all-trans-polyprenyl-1,4-benzoquinol + H2O (R12658, EC 1.14.13.-). Catalysed by 2-octaprenyl-6-methoxyphenol hydroxylase: ubiH (HIV01_009170).
7) 2-Methoxy-6-all-trans-polyprenyl-1,4-benzoquinol <=> 5-Methoxy-2-methyl-3-(all-trans-polyprenyl)benzene-1,4-diol. S-Adenosyl-L-methionine + 2-Methoxy-6-all-trans-polyprenyl-1,4-benzoquinol <=> S-Adenosyl-L-homocysteine + 5-Methoxy-2-methyl-3-(all-trans-polyprenyl)benzene-1,4-diol (R09737, EC 2.1.1.201). Catalysed by demethylmenaquinone methyltransferase / 2-methoxy-6-polyprenyl-1,4-benzoquinol methylase: ubiE (HIV01_011815).
8) 5-Methoxy-2-methyl-3-(all-trans-polyprenyl)benzene-1,4-diol <=> 3-Demethylubiquinol. 5-Methoxy-2-methyl-3-(all-trans-polyprenyl)benzene-1,4-diol + Reduced acceptor + Oxygen <=> 3-Demethylubiquinol + Acceptor + H2O (R12067, EC 1.14.99.60). Catalysed by 3-demethoxyubiquinol 3-hydroxylase: HIV01_009165; 3-demethoxyubiquinol 3-hydroxylase: coq7 (HIV01_010460).
9) 3-Demethylubiquinol <=> Ubiquinol. S-Adenosyl-L-methionine + 3-Demethylubiquinol <=> S-Adenosyl-L-homocysteine + Ubiquinol (R12657, EC 2.1.1.64). Catalysed by 2-polyprenyl-6-hydroxyphenyl methylase / 3-demethylubiquinone-9 3-methyltransferase: ubiG.

NAD biosynthesis, tryptophan => quinolinate => NAD (module M00912, partly present):
1) L-Tryptophan <=> L-Formylkynurenine. L-Tryptophan + Oxygen <=> L-Formylkynurenine (R00678, EC 1.13.11.11). Catalysed by tryptophan 2,3-dioxygenase: HIV01_010645.
2) L-Formylkynurenine <=> L-Kynurenine. Reaction R01959.
3) L-Kynurenine <=> 3-Hydroxy-L-kynurenine. L-Kynurenine + Oxygen + NADPH + H+ <=> 3-Hydroxy-L-kynurenine + NADP+ + H2O (R01960, EC 1.14.13.9). Catalysed by kynurenine 3-monooxygenase: HIV01_004025.
4) 3-Hydroxy-L-kynurenine <=> 3-Hydroxyanthranilate. 3-Hydroxy-L-kynurenine + H2O <=> 3-Hydroxyanthranilate + L-Alanine (R02668, EC 3.7.1.3). Catalysed by kynureninase: kynU (HIV01_004030).
5) 3-Hydroxyanthranilate <=> 2-Amino-3-carboxymuconate semialdehyde. 3-Hydroxyanthranilate + Oxygen <=> 2-Amino-3-carboxymuconate semialdehyde (R02665, EC 1.13.11.6). Catalysed by 3-hydroxyanthranilate 3,4-dioxygenase: HIV01_004040.
6) 2-Amino-3-carboxymuconate semialdehyde <=> Quinolinate. Quinolinate + H2O <=> 2-Amino-3-carboxymuconate semialdehyde (R04293). Non-enzymatic.
7) Quinolinate <=> Nicotinate D-ribonucleotide. Nicotinate D-ribonucleotide + Diphosphate + CO2 <=> Quinolinate + 5-Phospho-alpha-D-ribose 1-diphosphate (R03348, EC 2.4.2.19). Catalysed by nicotinate-nucleotide pyrophosphorylase (carboxylating): nadC (HIV01_000765).
8) Nicotinate D-ribonucleotide <=> Deamino-NAD+. ATP + Nicotinate D-ribonucleotide <=> Diphosphate + Deamino-NAD+ (R03005, EC 2.7.7.18). Catalysed by nicotinate-nucleotide adenylyltransferase: nadD (HIV01_007660).
9) Deamino-NAD+ <=> NAD+. ATP + Deamino-NAD+ + L-Glutamine + H2O <=> AMP + Diphosphate + NAD+ + L-Glutamate (R00257, EC 6.3.5.1). Catalysed by NAD+ synthase (glutamine-hydrolysing): HIV01_009745.

Tryptophan metabolism, tryptophan => kynurenine => 2-aminomuconate (module M00038, partly present):
1) L-Tryptophan <=> L-Formylkynurenine. Reaction R00678 (HIV01_010645), as in step 1 of module M00912.
2) L-Formylkynurenine <=> L-Kynurenine. Reaction R01959.
3) L-Kynurenine <=> 3-Hydroxy-L-kynurenine. Reaction R01960 (HIV01_004025), as in step 3 of module M00912.
4) 3-Hydroxy-L-kynurenine <=> 3-Hydroxyanthranilate. Reaction R02668 (kynU), as in step 4 of module M00912.
5) 3-Hydroxyanthranilate <=> 2-Amino-3-carboxymuconate semialdehyde. Reaction R02665 (HIV01_004040), as in step 5 of module M00912.
6) 2-Amino-3-carboxymuconate semialdehyde <=> 2-Aminomuconate semialdehyde. 2-Amino-3-carboxymuconate semialdehyde <=> 2-Aminomuconate semialdehyde + CO2 (R04323, EC 4.1.1.45). Catalysed by aminocarboxymuconate-semialdehyde decarboxylase: HIV01_004035.
7) 2-Aminomuconate semialdehyde <=> 2-Aminomuconate. 2-Aminomuconate semialdehyde + NAD+ + H2O <=> 2-Aminomuconate + H+ + NADH (R03889, EC 1.2.1.32). Catalysed by aminomuconate-semialdehyde/2-hydroxymuconate-6-semialdehyde dehydrogenase: HIV01_004055.

Shikimate pathway, phosphoenolpyruvate + erythrose-4P => chorismate (module M00022, partly present):
1) Phosphoenolpyruvate + D-Erythrose 4-phosphate <=> 2-Dehydro-3-deoxy-D-arabino-heptonate 7-phosphate. Phosphoenolpyruvate + D-Erythrose 4-phosphate + H2O <=> 2-Dehydro-3-deoxy-D-arabino-heptonate 7-phosphate + Orthophosphate (R01826, EC 2.5.1.54). Catalysed by 3-deoxy-7-phosphoheptulonate synthase: HIV01_008655.
2) 2-Dehydro-3-deoxy-D-arabino-heptonate 7-phosphate <=> 3-Dehydroquinate. 2-Dehydro-3-deoxy-D-arabino-heptonate 7-phosphate <=> 3-Dehydroquinate + Orthophosphate (R03083, EC 4.2.3.4). Catalysed by 3-dehydroquinate synthase: HIV01_000075.
3) 3-Dehydroquinate <=> 3-Dehydroshikimate. Reaction R03084.
4) 3-Dehydroshikimate <=> Shikimate. Shikimate + NADP+ <=> 3-Dehydroshikimate + NADPH + H+ (R02413, EC 1.1.1.25). Catalysed by shikimate dehydrogenase: aroE (HIV01_012940).
5) Shikimate <=> Shikimate 3-phosphate. ATP + Shikimate <=> ADP + Shikimate 3-phosphate (R02412, EC 2.7.1.71). Catalysed by shikimate kinase: HIV01_000080.
6) Shikimate 3-phosphate <=> 5-O-(1-Carboxyvinyl)-3-phosphoshikimate. Reaction R03460.
7) 5-O-(1-Carboxyvinyl)-3-phosphoshikimate <=> Chorismate. 5-O-(1-Carboxyvinyl)-3-phosphoshikimate <=> Chorismate + Orthophosphate (R01714, EC 4.2.3.5). Catalysed by chorismate synthase: aroC (HIV01_003085).

Thiamine biosynthesis, prokaryotes, AIR (+ DXP/tyrosine) => TMP/TPP (module M00127, partly present):
1) Sulfur-carrier protein <=> Adenylyl-[sulfur-carrier protein]. Reaction R07459.
2) Adenylyl-[sulfur-carrier protein] <=> Thiocarboxy-[sulfur-carrier protein]. Reaction R07461.
3) New starting compound: L-Tyrosine <=> Iminoglycine. Reaction R10246.
4) 1-Deoxy-D-xylulose 5-phosphate + Iminoglycine + Thiocarboxy-[sulfur-carrier protein] <=> 2-[(2R,5Z)-2-Carboxy-4-methylthiazol-5(2H)-ylidene]ethyl phosphate. 1-Deoxy-D-xylulose 5-phosphate + Iminoglycine + Thiocarboxy-[sulfur-carrier protein] <=> 2-[(2R,5Z)-2-Carboxy-4-methylthiazol-5(2H)-ylidene]ethyl phosphate + Sulfur-carrier protein + 2 H2O (R10247, EC 2.8.1.10). Catalysed by thiazole synthase: HIV01_017545.
5) 2-[(2R,5Z)-2-Carboxy-4-methylthiazol-5(2H)-ylidene]ethyl phosphate <=> 2-(2-Carboxy-4-methylthiazol-5-yl)ethyl phosphate. Reaction R09977.
6) New starting compound: Aminoimidazole ribotide <=> 4-Amino-2-methyl-5-(phosphooxymethyl)pyrimidine. Aminoimidazole ribotide + S-Adenosyl-L-methionine <=> 4-Amino-2-methyl-5-(phosphooxymethyl)pyrimidine + 5'-Deoxyadenosine + L-Methionine + Formate + CO (R03472, EC 4.1.99.17). Catalysed by phosphomethylpyrimidine synthase: thiC (HIV01_016890).
7) 4-Amino-2-methyl-5-(phosphooxymethyl)pyrimidine <=> 4-Amino-5-hydroxymethyl-2-methylpyrimidine diphosphate. ATP + 4-Amino-2-methyl-5-(phosphooxymethyl)pyrimidine <=> ADP + 4-Amino-5-hydroxymethyl-2-methylpyrimidine diphosphate (R04509, EC 2.7.4.7). Catalysed by hydroxymethylpyrimidine/phosphomethylpyrimidine kinase: thiD (HIV01_002860).
8) 4-Amino-5-hydroxymethyl-2-methylpyrimidine diphosphate + 2-(2-Carboxy-4-methylthiazol-5-yl)ethyl phosphate <=> Thiamin monophosphate. 4-Amino-5-hydroxymethyl-2-methylpyrimidine diphosphate + 2-(2-Carboxy-4-methylthiazol-5-yl)ethyl phosphate <=> Thiamin monophosphate + Diphosphate + CO2 (R10712, EC 2.5.1.3). Catalysed by thiamine-phosphate pyrophosphorylase: HIV01_016995.
9) Thiamin monophosphate <=> Thiamin diphosphate. ATP + Thiamin monophosphate <=> ADP + Thiamin diphosphate (R00617, EC 2.7.4.16). Catalysed by thiamine-monophosphate kinase: thiL (HIV01_010020).

De novo pyrimidine biosynthesis, glutamine (+ PRPP) => UMP (module M00051, partly present):
1) L-Glutamine <=> Carbamoyl phosphate. 2 ATP + L-Glutamine + HCO3- + H2O <=> 2 ADP + Orthophosphate + L-Glutamate + Carbamoyl phosphate (R00575, EC 6.3.5.5). Catalysed by carbamoyl-phosphate synthase large subunit: carB (HIV01_004385), HIV01_014455; carbamoyl-phosphate synthase small subunit: carA (HIV01_004370).
2) Carbamoyl phosphate <=> N-Carbamoyl-L-aspartate. Reaction R01397.
3) N-Carbamoyl-L-aspartate <=> (S)-Dihydroorotate. (S)-Dihydroorotate + H2O <=> N-Carbamoyl-L-aspartate (R01993, EC 3.5.2.3). Catalysed by dihydroorotase: HIV01_002455.
4) (S)-Dihydroorotate <=> Orotate. (S)-Dihydroorotate + Quinone <=> Orotate + Hydroquinone (R01868, EC 1.3.5.2). Catalysed by dihydroorotate dehydrogenase: HIV01_002220.
5) Orotate + 5-Phospho-alpha-D-ribose 1-diphosphate <=> Orotidine 5'-phosphate. Orotidine 5'-phosphate + Diphosphate <=> Orotate + 5-Phospho-alpha-D-ribose 1-diphosphate (R01870, EC 2.4.2.10). Catalysed by orotate phosphoribosyltransferase: pyrE (HIV01_014995).
6) Orotidine 5'-phosphate <=> UMP. Orotidine 5'-phosphate <=> UMP + CO2 (R00965, EC 4.1.1.23). Catalysed by orotidine-5'-phosphate decarboxylase: pyrF (HIV01_010075).

Tyrosine degradation, tyrosine => homogentisate (module M00044, partly present):
1) L-Tyrosine <=> 3-(4-Hydroxyphenyl)pyruvate. L-Tyrosine + 2-Oxoglutarate <=> 3-(4-Hydroxyphenyl)pyruvate + L-Glutamate (R00734, EC 2.6.1.1, 2.6.1.9). Catalysed by aspartate aminotransferase: HIV01_008630; histidinol-phosphate aminotransferase: HIV01_002575, HIV01_005850.
2) 3-(4-Hydroxyphenyl)pyruvate <=> Homogentisate. 3-(4-Hydroxyphenyl)pyruvate + Oxygen <=> Homogentisate + CO2 (R02521, EC 1.13.11.27). Catalysed by 4-hydroxyphenylpyruvate dioxygenase: hppD (HIV01_010620).
3) Homogentisate <=> 4-Maleylacetoacetate. Homogentisate + Oxygen <=> 4-Maleylacetoacetate (R02519, EC 1.13.11.5). Catalysed by homogentisate 1,2-dioxygenase: HIV01_010615.
4) 4-Maleylacetoacetate <=> 4-Fumarylacetoacetate (R03181, EC 5.2.1.2). Catalysed by maleylacetoacetate isomerase: maiA (HIV01_010430).
5) 4-Fumarylacetoacetate <=> Acetoacetate + Fumarate. Acetoacetate + Fumarate <=> 4-Fumarylacetoacetate + H2O (R01364, EC 3.7.1.2). Catalysed by fumarylacetoacetate (FAA) hydrolase: HIV01_010435.

Pyridoxal phosphate biosynthesis, erythrose-4P => pyridoxal-P (module M00124, partly present):
1) D-Erythrose 4-phosphate <=> 4-Phospho-D-erythronate. Reaction R01825.
2) 4-Phospho-D-erythronate <=> 2-Oxo-3-hydroxy-4-phosphobutanoate. Reaction R04210.
3) 2-Oxo-3-hydroxy-4-phosphobutanoate <=> O-Phospho-4-hydroxy-L-threonine. O-Phospho-4-hydroxy-L-threonine + 2-Oxoglutarate <=> 2-Oxo-3-hydroxy-4-phosphobutanoate + L-Glutamate (R05085, EC 2.6.1.52). Catalysed by phosphoserine aminotransferase: serC (HIV01_005860).
4) O-Phospho-4-hydroxy-L-threonine <=> 2-Amino-3-oxo-4-phosphonooxybutyrate. O-Phospho-4-hydroxy-L-threonine + NAD+ <=> 2-Amino-3-oxo-4-phosphonooxybutyrate + NADH + H+ (R05681, EC 1.1.1.262). Catalysed by 4-hydroxythreonine-4-phosphate dehydrogenase: pdxA (HIV01_009200).
5) 2-Amino-3-oxo-4-phosphonooxybutyrate <=> 3-Amino-2-oxopropyl phosphate. 2-Amino-3-oxo-4-phosphonooxybutyrate <=> 3-Amino-2-oxopropyl phosphate + CO2 (R07406, EC 1.1.1.262). Catalysed by 4-hydroxythreonine-4-phosphate dehydrogenase: pdxA.
6) 3-Amino-2-oxopropyl phosphate <=> Pyridoxine phosphate. 3-Amino-2-oxopropyl phosphate + 1-Deoxy-D-xylulose 5-phosphate <=> Pyridoxine phosphate + Orthophosphate + 2 H2O (R05838, EC 2.6.99.2). Catalysed by pyridoxine 5-phosphate synthase: HIV01_013940.
7) Pyridoxine phosphate <=> Pyridoxal phosphate. Pyridoxine phosphate + Oxygen <=> Hydrogen peroxide + Pyridoxal phosphate (R00278, EC 1.4.3.5). Catalysed by pyridoxamine 5'-phosphate oxidase: pdxH (HIV01_000095).

C1-unit interconversion, prokaryotes (module M00140, partly present):
1) Tetrahydrofolate <=> 5,10-Methylenetetrahydrofolate. 5,10-Methylenetetrahydrofolate + Glycine + H2O <=> Tetrahydrofolate + L-Serine (R00945, EC 2.1.2.1). Catalysed by glycine hydroxymethyltransferase: HIV01_010060.
2) 5,10-Methylenetetrahydrofolate <=> 5,10-Methenyltetrahydrofolate. 5,10-Methylenetetrahydrofolate + NADP+ <=> 5,10-Methenyltetrahydrofolate + NADPH (R01220, EC 1.5.1.5). Catalysed by methylenetetrahydrofolate dehydrogenase (NADP+) / methenyltetrahydrofolate cyclohydrolase: folD (HIV01_005485).
3) 5,10-Methenyltetrahydrofolate <=> 10-Formyltetrahydrofolate. 5,10-Methenyltetrahydrofolate + H2O <=> 10-Formyltetrahydrofolate + H+ (R01655, EC 3.5.4.9). Catalysed by methylenetetrahydrofolate dehydrogenase (NADP+) / methenyltetrahydrofolate cyclohydrolase: folD.
4) 10-Formyltetrahydrofolate <=> Tetrahydrofolate. Reaction R00943.

Coenzyme A biosynthesis, pantothenate => CoA (module M00120, partly present):
1) Pantothenate <=> D-4'-Phosphopantothenate. ATP + Pantothenate <=> ADP + D-4'-Phosphopantothenate (R03018, EC 2.7.1.33). Catalysed by type III pantothenate kinase: HIV01_010745.
2) D-4'-Phosphopantothenate <=> (R)-4'-Phosphopantothenoyl-L-cysteine. Reaction R04230 or R04231.
3) (R)-4'-Phosphopantothenoyl-L-cysteine <=> Pantetheine 4'-phosphate. Reaction R03269.
4) Pantetheine 4'-phosphate <=> Dephospho-CoA. ATP + Pantetheine 4'-phosphate <=> Diphosphate + Dephospho-CoA (R03035, EC 2.7.7.3). Catalysed by pantetheine-phosphate adenylyltransferase: coaD (HIV01_001210).
5) Dephospho-CoA <=> CoA. ATP + Dephospho-CoA <=> ADP + CoA (R00130, EC 2.7.1.24). Catalysed by dephospho-CoA kinase: HIV01_009830.

Isoleucine biosynthesis, pyruvate => 2-oxobutanoate (module M00535, partly present):
1) Pyruvate <=> (R)-2-Methylmalate. Reaction R07399.
2) (R)-2-Methylmalate <=> 2-Methylmaleate. (R)-2-Methylmalate <=> 2-Methylmaleate + H2O (R03896, EC 4.2.1.35). Catalysed by 3-isopropylmalate/(R)-2-methylmalate dehydratase large subunit: leuC; 3-isopropylmalate/(R)-2-methylmalate dehydratase small subunit: leuD.
3) 2-Methylmaleate <=> D-erythro-3-Methylmalate. 2-Methylmaleate + H2O <=> D-erythro-3-Methylmalate (R03898, EC 4.2.1.35). Catalysed by 3-isopropylmalate/(R)-2-methylmalate dehydratase large subunit: leuC; 3-isopropylmalate/(R)-2-methylmalate dehydratase small subunit: leuD.
4) D-erythro-3-Methylmalate <=> 2-Oxobutanoate. 2-Oxobutanoate + CO2 + NADH + H+ <=> D-erythro-3-Methylmalate + NAD+ (R00994, EC 1.1.1.85). Catalysed by 3-isopropylmalate dehydrogenase: leuB.

Glycine cleavage system (module M00621, partly present):
1) Glycine + Lipoylprotein <=> [Protein]-S8-aminomethyldihydrolipoyllysine + CO2 (R03425, EC 1.4.4.2). Catalysed by glycine cleavage system P protein (glycine dehydrogenase): gcvP (HIV01_007800).
2) [Protein]-S8-aminomethyldihydrolipoyllysine + Tetrahydrofolate <=> Dihydrolipoylprotein + 5,10-Methylenetetrahydrofolate + Ammonia (R04125, EC 2.1.2.10). Catalysed by glycine cleavage system T protein (aminomethyltransferase): HIV01_016435, gcvT (HIV01_017750).
3) Dihydrolipoylprotein <=> Lipoylprotein. Reaction R03815.
4) From the substrate of step 2: Glycine + Tetrahydrofolate <=> Ammonia + 5,10-Methylenetetrahydrofolate. Glycine + Tetrahydrofolate + NAD+ <=> 5,10-Methylenetetrahydrofolate + Ammonia + CO2 + NADH + H+ (R01221, EC 1.4.1.27). Catalysed by glycine cleavage system P protein (glycine dehydrogenase): gcvP; glycine cleavage system T protein (aminomethyltransferase): HIV01_016435, gcvT; glycine cleavage system H protein: gcvH (HIV01_017760).

Guanine ribonucleotide degradation, GMP => Urate (module M00959, partly present):
1) GMP <=> Guanosine. GMP + H2O <=> Guanosine + Orthophosphate (R01227, EC 3.1.3.5). Catalysed by 5'-nucleotidase: HIV01_003970; 5'/3'-nucleotidase: surE.
2) Guanosine <=> Guanine. Guanosine + Orthophosphate <=> Guanine + alpha-D-Ribose 1-phosphate (R02147, EC 2.4.2.1). Catalysed by purine-nucleoside/S-methyl-5'-thioadenosine phosphorylase / adenosine deaminase: pgeF.
3) Guanine <=> Xanthine. Reaction R01676.
4) Xanthine <=> Urate. Reaction R02103 (HIV01_007035, HIV01_007040, paoA), as in step 7 of module M00958.

Thiamine salvage pathway, HMP/HET => TMP (module M00899, partly present):
1) 5-(2-Hydroxyethyl)-4-methylthiazole <=> 4-Methyl-5-(2-phosphooxyethyl)thiazole. Reaction R04448.
2) New starting compound: 4-Amino-5-hydroxymethyl-2-methylpyrimidine <=> 4-Amino-2-methyl-5-(phosphooxymethyl)pyrimidine. ATP + 4-Amino-5-hydroxymethyl-2-methylpyrimidine <=> ADP + 4-Amino-2-methyl-5-(phosphooxymethyl)pyrimidine (R03471, EC 2.7.1.49). Catalysed by hydroxymethylpyrimidine/phosphomethylpyrimidine kinase: thiD.
3) 4-Amino-2-methyl-5-(phosphooxymethyl)pyrimidine <=> 4-Amino-5-hydroxymethyl-2-methylpyrimidine diphosphate. Reaction R04509 (thiD), as in step 7 of module M00127.
4) 4-Amino-5-hydroxymethyl-2-methylpyrimidine diphosphate + 4-Methyl-5-(2-phosphooxyethyl)thiazole <=> Thiamin monophosphate. 4-Amino-5-hydroxymethyl-2-methylpyrimidine diphosphate + 4-Methyl-5-(2-phosphooxyethyl)thiazole <=> Diphosphate + Thiamin monophosphate (R03223, EC 2.5.1.3). Catalysed by thiamine-phosphate pyrophosphorylase: HIV01_016995.

Serine biosynthesis, glycerate-3P => serine (module M00020, partly present):
1) 3-Phospho-D-glycerate <=> 3-Phosphonooxypyruvate. 3-Phospho-D-glycerate + NAD+ <=> 3-Phosphonooxypyruvate + NADH + H+ (R01513, EC 1.1.1.95). Catalysed by D-3-phosphoglycerate dehydrogenase / 2-oxoglutarate reductase: serA (HIV01_006900).
2) 3-Phosphonooxypyruvate <=> O-Phospho-L-serine. O-Phospho-L-serine + 2-Oxoglutarate <=> 3-Phosphonooxypyruvate + L-Glutamate (R04173, EC 2.6.1.52). Catalysed by phosphoserine aminotransferase: serC.
3) O-Phospho-L-serine <=> L-Serine. Reaction R00582.

C10-C20 isoprenoid biosynthesis, bacteria (module M00364, partly present):
1) Dimethylallyl diphosphate + Isopentenyl diphosphate <=> Geranyl diphosphate. Dimethylallyl diphosphate + Isopentenyl diphosphate <=> Diphosphate + Geranyl diphosphate (R01658, EC 2.5.1.1). Catalysed by farnesyl diphosphate synthase: HIV01_007590.
2) Geranyl diphosphate + Isopentenyl diphosphate <=> trans,trans-Farnesyl diphosphate. Geranyl diphosphate + Isopentenyl diphosphate <=> Diphosphate + trans,trans-Farnesyl diphosphate (R02003, EC 2.5.1.10). Catalysed by farnesyl diphosphate synthase: HIV01_007590.
3) trans,trans-Farnesyl diphosphate + Isopentenyl diphosphate <=> Geranylgeranyl diphosphate. Reaction R02061.

Proline biosynthesis, glutamate => proline (module M00015, partly present):
1) L-Glutamate <=> L-Glutamyl 5-phosphate. ATP + L-Glutamate <=> ADP + L-Glutamyl 5-phosphate (R00239, EC 2.7.2.11). Catalysed by glutamate 5-kinase: proB (HIV01_002525).
2) L-Glutamyl 5-phosphate <=> L-Glutamate 5-semialdehyde. Reaction R03313.
3) L-Glutamate 5-semialdehyde <=> (S)-1-Pyrroline-5-carboxylate. L-Glutamate 5-semialdehyde <=> (S)-1-Pyrroline-5-carboxylate + H2O (R03314). Non-enzymatic.
4) (S)-1-Pyrroline-5-carboxylate <=> L-Proline. L-Proline + NADP+ <=> (S)-1-Pyrroline-5-carboxylate + NADPH + H+ (R01251, EC 1.5.1.2). Catalysed by pyrroline-5-carboxylate reductase: HIV01_000110.

Galactose degradation, Leloir pathway, galactose => alpha-D-glucose-1P (module M00632, partly present):
1) D-Galactose <=> alpha-D-Galactose (R10619, EC 5.1.3.3). Catalysed by aldose 1-epimerase: HIV01_011000.
2) alpha-D-Galactose <=> alpha-D-Galactose 1-phosphate. Reaction R01092.
3) alpha-D-Galactose 1-phosphate + UDP-glucose <=> UDP-alpha-D-galactose + D-Glucose 1-phosphate. Reaction R00955.
4) UDP-alpha-D-galactose <=> UDP-glucose. UDP-glucose <=> UDP-alpha-D-galactose (R00291, EC 5.1.3.2). Catalysed by UDP-glucose 4-epimerase: galE (HIV01_005945).

UDP-GalNAcA biosynthesis, UDP-GlcNAc => UDP-GalNAcA (module M01036, partly present):
1) UDP-N-acetyl-alpha-D-glucosamine <=> UDP-N-acetyl-2-amino-2-deoxy-D-glucuronate. UDP-N-acetyl-alpha-D-glucosamine + 2 NAD+ + H2O <=> UDP-N-acetyl-2-amino-2-deoxy-D-glucuronate + 2 NADH + 2 H+ (R00421, EC 1.1.1.136). Catalysed by UDP-N-acetyl-D-glucosamine/UDP-N-acetyl-D-galactosamine dehydrogenase: tviB (HIV01_002705), HIV01_006050.
2) UDP-N-acetyl-2-amino-2-deoxy-D-glucuronate <=> UDP-N-acetyl-D-galactosaminuronic acid. Reaction R08706.
3) From the substrate of step 1: UDP-N-acetyl-alpha-D-glucosamine <=> UDP-N-acetyl-D-galactosamine. Reaction R00418.
4) UDP-N-acetyl-D-galactosamine <=> UDP-N-acetyl-D-galactosaminuronic acid. UDP-N-acetyl-D-galactosamine + 2 NAD+ + H2O <=> UDP-N-acetyl-D-galactosaminuronic acid + 2 NADH + 2 H+ (R06894, EC 1.1.1.-). Catalysed by UDP-N-acetyl-D-glucosamine/UDP-N-acetyl-D-galactosamine dehydrogenase: tviB, HIV01_006050.

Dimethylsulfoniopropionate (DMSP) degradation, demethylation pathway, DMSP => methanethiol (module M00990, partly present):
1) S,S-Dimethyl-beta-propiothetin <=> 3-(Methylthio)propanoate. Reaction R10333.
